A KEGG organism pathway
Organism: Lactococcus lactis subsp. lactis KF147 (Prokaryotes > Bacteria > Bacilli > Lactococcus)
Genes are placed on KEGG's reference pathway by orthology. The organism may not use every step.

Genes:
  nth (LLKF_1099): Endonuclease III [K10773; EC 3.2.2.-, 4.2.99.18]
  ung (LLKF_0228): Uracil-DNA glycosylase [K03648; EC 3.2.2.27]
  mutY (LLKF_0854): A/G-specific adenine DNA glycosylase [K03575; EC 3.2.2.31]
  mutM (LLKF_0408): Formamidopyrimidine-DNA glycosylase [K10563; EC 3.2.2.23, 4.2.99.18]
  tag (LLKF_1148): DNA-3-methyladenine glycosylase [K01246; EC 3.2.2.20]
  exoA (LLKF_0811): Exodeoxyribonuclease III [K01142; EC 3.1.11.2]
  polA (LLKF_2390): DNA polymerase I [K02335; EC 2.7.7.7]
  recJ (LLKF_0626): Single-stranded-DNA-specific exonuclease RecJ [K07462; EC 3.1.-.-]
  ligA (LLKF_0471): NAD-dependent DNA ligase [K01972; EC 6.5.1.2]

Name of this pathway: Base excision repair - Lactococcus lactis subsp. lactis KF147
KEGG pathway llk03410
Class: Genetic Information Processing > Replication and repair

Base excision repair (BER) is the predominant DNA damage repair pathway for the processing of small base lesions, derived from oxidation and alkylation damages. BER is normally defined as DNA repair initiated by lesion-specific DNA glycosylases and completed by either of the two sub-pathways: short-patch BER where only one nucleotide is replaced and long-patch BER where 2-13 nucleotides are replaced. Each sub-pathway of BER relies on the formation of protein complexes that assemble at the site of the DNA lesion and facilitate repair in a coordinated fashion. This process of complex formation appears to provide an increase in specificity and efficiency to the BER pathway, thereby facilitating the maintenance of genome integrity by preventing the accumulation of highly toxic repair intermediates.
